Glyoxylate and dicarboxylate metabolism in Limosilactobacillus mucosae
Subsystem of Lactobacillus mucosae strain KHPC15 (Tjmoutinho/Lactobacillus), a genome-scale metabolic model of Limosilactobacillus mucosae. It holds 4 reactions and 3 genes.
The model file names no subsystems; reactions are grouped by the subsystem or pathway that their identifiers have in BiGG, VMH, KEGG or MetaCyc, so a group may be only a fragment of its pathway.

1. (R)-Glycerate:NAD+ oxidoreductase (rxn01280_c), EC 1.1.1.60
   NAD + Glycerate ⇌ NADH + H+ + Tartronate semialdehyde  (cytosol)
   Genes: 97478_._22_._peg_._626 or 97478_._22_._peg_._626

2. (R)-Glycerate:NADP+ oxidoreductase (rxn01281_c), EC 1.1.1.60
   NADP + Glycerate ⇌ NADPH + H+ + Tartronate semialdehyde  (cytosol)
   Genes: 97478_._22_._peg_._626 or 97478_._22_._peg_._626

3. glycine synthase (rxn00908_c), EC 1.4.4.2, 1.8.1.4, 2.1.2.10
   NAD + Glycine + Tetrahydrofolate ⇌ NADH + CO2 + NH3 + 5-10-Methylenetetrahydrofolate  (cytosol)
   Genes: 97478_._22_._peg_._1382

4. hydroxypyruvate carboxy-lyase (glycolaldehyde-forming) (rxn01014_c), EC 4.1.1.40
   H+ + Hydroxypyruvate ⇌ CO2 + Glycolaldehyde  (cytosol)
   Genes: 97478_._22_._peg_._1450